One subsystem of AGORA2 Streptococcus agalactiae GB00202, a genome-scale metabolic model of Streptococcus agalactiae GB00202, version 2.01: 19 reactions and 12 genes.

- H2O + Sucrose 6-phosphate → D-Fructose + D-Glucose 6-phosphate in the cytosol. beta-fructofuranosidase (EC 3.2.1.26), no gene assigned.
- ADP alpha-D-glucoside(2-) → ADP + Glycogen + H+ in the cytosol. glycogen synthase (ADPGlc) (EC 2.4.1.21), encoded by SAG0315_RS112840.
- Glycogen + phosphate → D-Glucose 1-phosphate in the cytosol. glycogen phosphorylase, encoded by SAG0315_RS111675 or glgP [WP_000197731.1].
- 3-Phospho-D-glyceroyl phosphate + D-Glucose 1-phosphate → 3-Phospho-D-glycerate + Alpha-D-Glucose 1,6-bisphosphate in the cytosol. 3 phospho D glyceroyl phosphate alpha D glucose 1 phosphate 6 phosphotransferase, encoded by SAG0315_RS113120.
- 2 D-Glucose 1-phosphate + H+ → Alpha-D-Glucose 1,6-bisphosphate + D-glucose in the cytosol. D Glucose 1 phosphate D glucose 1 phosphate 6 phosphotransferase irreversible, encoded by WP_001062640.1.
- 2 Sucrose ⇌ 1F-beta-D-Fructosylsucrose + D-glucose in the cytosol. Sucrose:sucrose 1F-beta-D-fructosyltransferase, encoded by QOR44_RS01680 [WP_000276183.1] or SAG0315_RS111290.
- maltopentaose + phosphate ⇌ D-Glucose 1-phosphate + Maltotetraose in the cytosol. Maltodextrin phosphorylase (maltopentaose) (EC 2.4.1.1), encoded by SAG0315_RS111675 or glgP [WP_000197731.1].
- Maltohexaose + phosphate ⇌ D-Glucose 1-phosphate + maltopentaose in the cytosol. Maltodextrin phosphorylase (maltohexaose) (EC 2.4.1.1), encoded by SAG0315_RS111675 or glgP [WP_000197731.1].
- maltoheptaose + phosphate ⇌ D-Glucose 1-phosphate + Maltohexaose in the cytosol. Maltodextrin phosphorylase (maltoheptaose) (EC 2.4.1.1), encoded by SAG0315_RS111675 or glgP [WP_000197731.1].
- Maltose + Maltohexaose → D-glucose + maltoheptaose in the cytosol. Amylomaltase (maltohexaose) (EC 2.4.1.25), encoded by SAG0315_RS111680.
- Maltose + maltopentaose → D-glucose + Maltohexaose in the cytosol. Amylomaltase (maltopentaose) (EC 2.4.1.25), encoded by SAG0315_RS111680.
- Maltose + Maltotetraose → D-glucose + maltopentaose in the cytosol. Amylomaltase (maltotetraose) (EC 2.4.1.25), encoded by SAG0315_RS111680.
- H2O + Maltose 6-phosphate → D-Glucose 6-phosphate + D-glucose in the cytosol. maltose-6-phosphate hydrolase (EC 3.2.1.122), no gene assigned.
- H2O + maltotriose → D-glucose + Maltose in the cytosol. Maltodextrin Glucosidase (Maltotriose) (EC 3.2.1.20), no gene assigned.
- Maltose + maltotriose → D-glucose + Maltotetraose in the cytosol. Amylomaltase (maltotriose) (EC 2.4.1.25), encoded by SAG0315_RS111680.
- Acetyl-CoA + Maltose ⇌ Acetyl-maltose + CoA in the cytosol. maltose O-acetyltransferase (EC 2.3.1.79), encoded by SAG0315_RS116480.
- 399 H2O + pullulan (n=1200 repeat units, alpha-1,4 and alph-1,6 bounds) → 400 maltotriose in the extracellular space. pullulane hydrolysis by alpha-1,6 pullulanase and alpha-amylase (EC 3.2.1.41), no gene assigned.
- H2O + alpha,alpha-Trehalose 6-phosphate → D-Glucose 6-phosphate + D-glucose in the cytosol. trehalose-6-phosphate hydrolase (EC 3.2.1.93), encoded by SAG0315_RS114430.
- H2O + Trehalose → 2 D-glucose in the cytosol. Alpha, Alpha-Trehalase (EC 3.2.1.28), encoded by SAG0315_RS112080 or WP_000966725.1.

Genes: SAG0315_RS111680, SAG0315_RS113120, WP_001062640.1, SAG0315_RS111675, glgP, SAG0315_RS112840, SAG0315_RS116480, QOR44_RS01680, SAG0315_RS111290, SAG0315_RS114430, SAG0315_RS112080, WP_000966725.1

Subsystem: Starch and sucrose metabolism